PWY66-429 in an organism or community that the file does not name
Subsystem of 378_genome (pavan-kumar-s/community_modelling), a genome-scale metabolic model of an organism or community that the file does not name. It holds 10 reactions and 10 genes.

reaction | equation | compartment | EC | gene rule | PMID
rxn00533_c0: Acetyl-CoA:carbon-dioxide ligase (ADP-forming) | ATP + Acetyl-CoA + H2CO3 -> H+ + ADP + Phosphate + Malonyl-CoA | cytosol | 6.4.1.2 | NODE_1_392532_394076 or NODE_1_1781220_1779679 or NODE_1_1779663_1778182 or NODE_3_69938_71488 or NODE_3_693288_691801 or NODE_3_695371_693863 | -
rxn05465_c0: Malonyl-CoA:[acyl-carrier-protein] S-malonyltransferase | Malonyl-CoA + ACP -> CoA + Malonyl-acyl-carrierprotein- | cytosol | 2.3.1.86 | NODE_2_464042_465610 or NODE_1_46906_46046 | -
rxn05343_c0: Octanoyl-[acyl-carrier protein]:malonyl-[acyl-carrier-protein] C-acyltransferase (decarboxylating) | H+ + Octanoyl-ACP + Malonyl-acyl-carrierprotein- -> CO2 + 3-oxodecanoyl-acp + ACP | cytosol | 2.3.1.180 | NODE_2_464042_465610 or NODE_1_2522421_2521420 or NODE_2_531589_532833 | -
rxn05349_c0: acetyl-CoA:[acyl-carrier-protein] S-acetyltransferase | Acetyl-CoA + ACP <-> CoA + Acetyl-ACP | cytosol | 2.3.1.180 | NODE_1_2522421_2521420 or NODE_2_464042_465610 | -
rxn05347_c0: Acyl-[acyl-carrier-protein]:malonyl-[acyl-carrier-protein] C-acyltransferase (decarboxylating) | H+ + Malonyl-acyl-carrierprotein- + Acetyl-ACP -> CO2 + Acetoacetyl-ACP + ACP | cytosol | 2.3.1.180 | NODE_2_464042_465610 or NODE_1_2522421_2521420 or NODE_2_531589_532833 | -
rxn05344_c0: Tetradecanoyl-[acyl-carrier protein]:malonyl-[acyl-carrier-protein] C-acyltransferase (decarboxylating) | H+ + Myristoyl-ACP + Malonyl-acyl-carrierprotein- -> CO2 + 3-oxohexadecanoyl-acp + ACP | cytosol | 2.3.1.180 | NODE_2_464042_465610 or NODE_1_2522421_2521420 or NODE_2_531589_532833 | -
rxn05345_c0: dodecanoyl-[acyl-carrier-protein]:malonyl-[acyl-carrier-protein] C-acyltransferase (decarboxylating) | H+ + Dodecanoyl-ACP + Malonyl-acyl-carrierprotein- -> CO2 + 3-oxotetradecanoyl-acp + ACP | cytosol | 2.3.1.180 | NODE_2_464042_465610 or NODE_1_2522421_2521420 or NODE_2_531589_532833 | -
rxn05346_c0: butyryl-[acyl-carrier protein]:malonyl-[acyl-carrier-protein] C-acyltransferase (decarboxylating) | H+ + Butyryl-ACP + Malonyl-acyl-carrierprotein- -> CO2 + 3-Oxohexanoyl-[acp] + ACP | cytosol | 2.3.1.180 | NODE_2_464042_465610 or NODE_1_2522421_2521420 or NODE_2_531589_532833 | -
rxn05348_c0: Decanoyl-[acyl-carrier protein]:malonyl-[acyl-carrier-protein] C-acyltransferase (decarboxylating) | H+ + Decanoyl-ACP + Malonyl-acyl-carrierprotein- -> CO2 + 3-oxododecanoyl-acp + ACP | cytosol | 2.3.1.180 | NODE_2_464042_465610 or NODE_1_2522421_2521420 or NODE_2_531589_532833 | -
rxn05350_c0: hexanoyl-[acyl-carrier protein]:malonyl-[acyl-carrier-protein] C-acyltransferase (decarboxylating) | H+ + Hexanoyl-ACP + Malonyl-acyl-carrierprotein- -> CO2 + 3-oxooctanoyl-acp + ACP | cytosol | 2.3.1.180 | NODE_2_464042_465610 or NODE_1_2522421_2521420 or NODE_2_531589_532833 | -